Transport in Saccharomyces cerevisiae S288C (part 43 of 43)
Subsystem of modelSCE_galactosidase (edkerk/pcSecYeastSpecies), a genome-scale metabolic model of Saccharomyces cerevisiae S288C. It holds 9745 reactions and 290 genes.
The model file names no subsystems; reactions are grouped by the subsystem or pathway that their identifiers have in BiGG, VMH, KEGG or MetaCyc, so a group may be only a fragment of its pathway.

- phosphatidyl-L-serine (1-16:1, 2-18:1) [endoplasmic reticulum membrane] -> 0.254413 C16:1 chain [cytoplasm] + 0.282467 C18:1 chain [cytoplasm] + 0.760002 phosphatidyl-L-serine backbone [endoplasmic reticulum membrane]. phosphatidyl-L-serine (1-16:1, 2-18:1) [endoplasmic reticulum membrane] SLIME rxn, no gene assigned.
- phosphatidyl-L-serine (1-18:0, 2-18:1) [endoplasmic reticulum membrane] -> phosphatidyl-L-serine (1-18:0, 2-18:1) [Golgi membrane]. phosphatidyl-L-serine (1-18:0, 2-18:1) transport, ER membrane-Golgi membrane, encoded by NEO1 [YIL048W].
- phosphatidyl-L-serine (1-18:0, 2-18:1) [Golgi membrane] -> phosphatidyl-L-serine (1-18:0, 2-18:1) [endoplasmic reticulum membrane]. phosphatidyl-L-serine (1-18:0, 2-18:1) transport, ER membrane-Golgi membrane, encoded by NEO1 [YIL048W].
- phosphatidyl-L-serine (1-18:0, 2-18:1) [endoplasmic reticulum membrane] -> phosphatidyl-L-serine (1-18:0, 2-18:1) [Golgi membrane]. phosphatidyl-L-serine (1-18:0, 2-18:1) transport, ER membrane-Golgi membrane, encoded by DNF3 [YMR162C].
- phosphatidyl-L-serine (1-18:0, 2-18:1) [Golgi membrane] -> phosphatidyl-L-serine (1-18:0, 2-18:1) [endoplasmic reticulum membrane]. phosphatidyl-L-serine (1-18:0, 2-18:1) transport, ER membrane-Golgi membrane, encoded by DNF3 [YMR162C].
- phosphatidyl-L-serine (1-18:0, 2-18:1) [endoplasmic reticulum membrane] <-> phosphatidyl-L-serine (1-18:0, 2-18:1) [vacuolar membrane]. phosphatidyl-L-serine (1-18:0, 2-18:1) transport, ER membrane-vacuolar membrane, no gene assigned.
- phosphatidyl-L-serine (1-18:0, 2-18:1) [endoplasmic reticulum membrane] -> phosphatidyl-L-serine (1-18:0, 2-18:1) [cell envelope]. phosphatidyl-L-serine (1-18:0, 2-18:1) transport, ER membrane-cell envelope, encoded by NEO1 [YIL048W].
- phosphatidyl-L-serine (1-18:0, 2-18:1) [cell envelope] -> phosphatidyl-L-serine (1-18:0, 2-18:1) [endoplasmic reticulum membrane]. phosphatidyl-L-serine (1-18:0, 2-18:1) transport, ER membrane-cell envelope, encoded by NEO1 [YIL048W].
- phosphatidyl-L-serine (1-18:0, 2-18:1) [endoplasmic reticulum membrane] -> 0.284483 C18:0 chain [cytoplasm] + 0.282467 C18:1 chain [cytoplasm] + 0.790072 phosphatidyl-L-serine backbone [endoplasmic reticulum membrane]. phosphatidyl-L-serine (1-18:0, 2-18:1) [endoplasmic reticulum membrane] SLIME rxn, no gene assigned.
- phosphatidyl-L-serine (1-18:1, 2-18:1) [endoplasmic reticulum membrane] -> phosphatidyl-L-serine (1-18:1, 2-18:1) [Golgi membrane]. phosphatidyl-L-serine (1-18:1, 2-18:1) transport, ER membrane-Golgi membrane, encoded by NEO1 [YIL048W].
- phosphatidyl-L-serine (1-18:1, 2-18:1) [Golgi membrane] -> phosphatidyl-L-serine (1-18:1, 2-18:1) [endoplasmic reticulum membrane]. phosphatidyl-L-serine (1-18:1, 2-18:1) transport, ER membrane-Golgi membrane, encoded by NEO1 [YIL048W].
- phosphatidyl-L-serine (1-18:1, 2-18:1) [endoplasmic reticulum membrane] -> phosphatidyl-L-serine (1-18:1, 2-18:1) [Golgi membrane]. phosphatidyl-L-serine (1-18:1, 2-18:1) transport, ER membrane-Golgi membrane, encoded by DNF3 [YMR162C].
- phosphatidyl-L-serine (1-18:1, 2-18:1) [Golgi membrane] -> phosphatidyl-L-serine (1-18:1, 2-18:1) [endoplasmic reticulum membrane]. phosphatidyl-L-serine (1-18:1, 2-18:1) transport, ER membrane-Golgi membrane, encoded by DNF3 [YMR162C].
- phosphatidyl-L-serine (1-18:1, 2-18:1) [endoplasmic reticulum membrane] <-> phosphatidyl-L-serine (1-18:1, 2-18:1) [vacuolar membrane]. phosphatidyl-L-serine (1-18:1, 2-18:1) transport, ER membrane-vacuolar membrane, no gene assigned.
- phosphatidyl-L-serine (1-18:1, 2-18:1) [endoplasmic reticulum membrane] -> phosphatidyl-L-serine (1-18:1, 2-18:1) [cell envelope]. phosphatidyl-L-serine (1-18:1, 2-18:1) transport, ER membrane-cell envelope, encoded by NEO1 [YIL048W].
- phosphatidyl-L-serine (1-18:1, 2-18:1) [cell envelope] -> phosphatidyl-L-serine (1-18:1, 2-18:1) [endoplasmic reticulum membrane]. phosphatidyl-L-serine (1-18:1, 2-18:1) transport, ER membrane-cell envelope, encoded by NEO1 [YIL048W].
- phosphatidyl-L-serine (1-18:1, 2-18:1) [endoplasmic reticulum membrane] -> 0.564934 C18:1 chain [cytoplasm] + 0.788056 phosphatidyl-L-serine backbone [endoplasmic reticulum membrane]. phosphatidyl-L-serine (1-18:1, 2-18:1) [endoplasmic reticulum membrane] SLIME rxn, no gene assigned.
- cholesterol [endoplasmic reticulum] -> cholesterol [endoplasmic reticulum membrane]. Probable ATP-dependent permease, encoded by ADP1 [YCR011C].
- cholesterol [endoplasmic reticulum membrane] -> cholesterol [endoplasmic reticulum]. Probable ATP-dependent permease, encoded by ADP1 [YCR011C].
- H2O [cytoplasm] + ATP [cytoplasm] + Mn(2+) [cytoplasm] -> H+ [cytoplasm] + phosphate [cytoplasm] + ADP [cytoplasm] + Mn(2+) [endoplasmic reticulum]. Manganese-transporting ATPase 1 (EC 3.6.3.-), encoded by SPF1 [YEL031W].
- H+ [cytoplasm] + phosphate [cytoplasm] + ADP [cytoplasm] + Mn(2+) [endoplasmic reticulum] -> H2O [cytoplasm] + ATP [cytoplasm] + Mn(2+) [cytoplasm]. Manganese-transporting ATPase 1 (EC 3.6.3.-), encoded by SPF1 [YEL031W].
- H+ [cytoplasm] + Mn(2+) [cytoplasm] -> H+ [extracellular] + Mn(2+) [extracellular]. Mn(2+) transport, encoded by HIP1 [YGR191W].
- H+ [extracellular] + Mn(2+) [extracellular] -> H+ [cytoplasm] + Mn(2+) [cytoplasm]. Mn(2+) transport, encoded by HIP1 [YGR191W].
- Zn(2+) [cytoplasm] -> Zn(2+) [endoplasmic reticulum]. Zinc transporter YKE4, encoded by YKE4 [YIL023C].
- Zn(2+) [endoplasmic reticulum] -> Zn(2+) [cytoplasm]. Zinc transporter YKE4, encoded by YKE4 [YIL023C].
- H+ [cytoplasm] + Zn(2+) [cytoplasm] -> H+ [extracellular] + Zn(2+) [extracellular]. Zn(2+) transport, encoded by ZRT1 [YGL255W].
- H+ [extracellular] + Zn(2+) [extracellular] -> H+ [cytoplasm] + Zn(2+) [cytoplasm]. Zn(2+) transport, encoded by ZRT1 [YGL255W].
- H+ [cytoplasm] + Zn(2+) [cytoplasm] -> H+ [extracellular] + Zn(2+) [extracellular]. Zn(2+) transport, encoded by ZRT2 [YLR130C].
- H+ [extracellular] + Zn(2+) [extracellular] -> H+ [cytoplasm] + Zn(2+) [cytoplasm]. Zn(2+) transport, encoded by ZRT2 [YLR130C].
- Zn(2+) [mitochondrion] -> Zn(2+) [vacuole]. Zinc transporter YKE4, encoded by ZRC1 [YMR243C].
- Zn(2+) [vacuole] -> Zn(2+) [mitochondrion]. Zinc transporter YKE4, encoded by ZRC1 [YMR243C].
- Zn(2+) [mitochondrion] -> Zn(2+) [vacuole]. Zinc transporter YKE4, encoded by COT1 [YOR316C].
- Zn(2+) [vacuole] -> Zn(2+) [mitochondrion]. Zinc transporter YKE4, encoded by COT1 [YOR316C].
- H2O [cytoplasm] + ATP [cytoplasm] + sterols [extracellular] -> H+ [cytoplasm] + phosphate [cytoplasm] + ADP [cytoplasm] + sterols [cytoplasm]. Broad-range acid phosphatase DET1 (EC 3.1.3.-) (Decreased ergosterol transport protein 1), encoded by DET1 [YDR051C].
- H+ [cytoplasm] + phosphate [cytoplasm] + ADP [cytoplasm] + sterols [cytoplasm] -> H2O [cytoplasm] + ATP [cytoplasm] + sterols [extracellular]. Broad-range acid phosphatase DET1 (EC 3.1.3.-) (Decreased ergosterol transport protein 1), encoded by DET1 [YDR051C].
- H2O [cytoplasm] + ATP [cytoplasm] + sterols [extracellular] -> H+ [cytoplasm] + phosphate [cytoplasm] + ADP [cytoplasm] + sterols [cytoplasm]. Broad-range acid phosphatase DET1 (EC 3.1.3.-) (Decreased ergosterol transport protein 1), encoded by YOL075C.
- H+ [cytoplasm] + phosphate [cytoplasm] + ADP [cytoplasm] + sterols [cytoplasm] -> H2O [cytoplasm] + ATP [cytoplasm] + sterols [extracellular]. Broad-range acid phosphatase DET1 (EC 3.1.3.-) (Decreased ergosterol transport protein 1), encoded by YOL075C.
- H2O [vacuole] + Ca(2+) [cytoplasm] + ATP [vacuole] -> H+ [vacuole] + phosphate [vacuole] + Ca(2+) [vacuole] + ADP [vacuole]. Calcium-transporting ATPase 2 (EC 3.6.3.8) (Vacuolar Ca(2+)-ATPase), encoded by PMC1 [YGL006W].
- H2O [Golgi] + Ca(2+) [cytoplasm] + ATP [Golgi] -> H+ [Golgi] + phosphate [Golgi] + Ca(2+) [Golgi] + ADP [Golgi]. Calcium-transporting ATPase 2 (EC 3.6.3.8) (Golgi Ca(2+)-ATPase), encoded by PMR1 [YGL167C].
- Mg(2+) [cytoplasm] -> Mg(2+) [mitochondrion]. Magnesium transporter MRS2, mitochondrial (RNA-splicing protein MRS2), encoded by MRS2 [YOR334W].
- Mg(2+) [mitochondrion] -> Mg(2+) [cytoplasm]. Magnesium transporter MRS2, mitochondrial (RNA-splicing protein MRS2), encoded by MRS2 [YOR334W].
- Mg(2+) [cytoplasm] -> Mg(2+) [mitochondrion]. Magnesium transporter MRS2, mitochondrial (RNA-splicing protein MRS2), encoded by MFM1 [YPL060W].
- Mg(2+) [mitochondrion] -> Mg(2+) [cytoplasm]. Magnesium transporter MRS2, mitochondrial (RNA-splicing protein MRS2), encoded by MFM1 [YPL060W].
- H+ [cytoplasm] + Mg(2+) [cytoplasm] -> H+ [extracellular] + Mg(2+) [extracellular]. Mg(2+) transport, encoded by HIP1 [YGR191W].
- H+ [extracellular] + Mg(2+) [extracellular] -> H+ [cytoplasm] + Mg(2+) [cytoplasm]. Mg(2+) transport, encoded by HIP1 [YGR191W].
- H+ [cytoplasm] + Mg(2+) [cytoplasm] -> H+ [extracellular] + Mg(2+) [extracellular]. Mg(2+) transport, encoded by ALR1 [YOL130W].
- H+ [extracellular] + Mg(2+) [extracellular] -> H+ [cytoplasm] + Mg(2+) [cytoplasm]. Mg(2+) transport, encoded by ALR1 [YOL130W].
- H2O [cytoplasm] + ATP [cytoplasm] + Cu2(+) [cytoplasm] -> H+ [cytoplasm] + phosphate [cytoplasm] + ADP [cytoplasm] + Cu2(+) [Golgi]. Copper-transporting ATPase (EC 3.6.3.54) (Cu(2+)-ATPase), encoded by CCC2 [YDR270W].
- H2O [mitochondrion] + ATP [mitochondrion] + porphyrin [mitochondrion] -> H+ [mitochondrion] + phosphate [mitochondrion] + ADP [mitochondrion] + porphyrin [cytoplasm]. Iron-sulfur clusters transporter ATM1, mitochondrial, encoded by ATM1 [YMR301C].
- H+ [mitochondrion] + phosphate [mitochondrion] + ADP [mitochondrion] + porphyrin [cytoplasm] -> H2O [mitochondrion] + ATP [mitochondrion] + porphyrin [mitochondrion]. Iron-sulfur clusters transporter ATM1, mitochondrial, encoded by ATM1 [YMR301C].
- H+ [extracellular] + Gly-Met [extracellular] -> H+ [cytoplasm] + Gly-Met [cytoplasm]. Gly-Met transport via proton symport, encoded by DAL5 [YJR152W].
- H+ [cytoplasm] + Gly-Met [cytoplasm] -> H+ [extracellular] + Gly-Met [extracellular]. Gly-Met transport via proton symport, encoded by DAL5 [YJR152W].
- H+ [extracellular] + Gly-Met [extracellular] -> H+ [cytoplasm] + Gly-Met [cytoplasm]. Gly-Met transport via proton symport, encoded by PTR2 [YKR093W].
- H+ [cytoplasm] + Gly-Met [cytoplasm] -> H+ [extracellular] + Gly-Met [extracellular]. Gly-Met transport via proton symport, encoded by PTR2 [YKR093W].
- H+ [cytoplasm] + Gly-Met [cytoplasm] <-> H+ [vacuole] + Gly-Met [vacuole]. Gly-Met transport via proton symport, no gene assigned.
- H+ [extracellular] + Ala-Asp [extracellular] -> H+ [cytoplasm] + Ala-Asp [cytoplasm]. ala-L-asp-L transport via proton symport, encoded by DAL5 [YJR152W].
- H+ [cytoplasm] + Ala-Asp [cytoplasm] -> H+ [extracellular] + Ala-Asp [extracellular]. ala-L-asp-L transport via proton symport, encoded by DAL5 [YJR152W].
- H+ [extracellular] + Ala-Asp [extracellular] -> H+ [cytoplasm] + Ala-Asp [cytoplasm]. ala-L-asp-L transport via proton symport, encoded by PTR2 [YKR093W].
- H+ [cytoplasm] + Ala-Asp [cytoplasm] -> H+ [extracellular] + Ala-Asp [extracellular]. ala-L-asp-L transport via proton symport, encoded by PTR2 [YKR093W].
- H+ [cytoplasm] + Ala-Asp [cytoplasm] <-> H+ [vacuole] + Ala-Asp [vacuole]. ala-L-asp-L transport via proton symport, no gene assigned.
- D-tagatose [extracellular] -> D-tagatose [cytoplasm]. D-tagatose uptake via diffusion, encoded by HXT8 [YJL214W].
- D-tagatose [cytoplasm] -> D-tagatose [extracellular]. D-tagatose uptake via diffusion, encoded by HXT8 [YJL214W].
- D-tagatose [extracellular] -> D-tagatose [cytoplasm]. D-tagatose uptake via diffusion, encoded by HXT9 [YJL219W].
- D-tagatose [cytoplasm] -> D-tagatose [extracellular]. D-tagatose uptake via diffusion, encoded by HXT9 [YJL219W].
- D-tagatose [extracellular] -> D-tagatose [cytoplasm]. D-tagatose uptake via diffusion, encoded by HXT16 [YJR158W].
- D-tagatose [cytoplasm] -> D-tagatose [extracellular]. D-tagatose uptake via diffusion, encoded by HXT16 [YJR158W].
- D-tagatose [extracellular] -> D-tagatose [cytoplasm]. D-tagatose uptake via diffusion, encoded by HXT2 [YMR011W].
- D-tagatose [cytoplasm] -> D-tagatose [extracellular]. D-tagatose uptake via diffusion, encoded by HXT2 [YMR011W].
- D-tagatose [extracellular] -> D-tagatose [cytoplasm]. D-tagatose uptake via diffusion, encoded by HXT17 [YNR072W].
- D-tagatose [cytoplasm] -> D-tagatose [extracellular]. D-tagatose uptake via diffusion, encoded by HXT17 [YNR072W].
- D-tagatose [extracellular] -> D-tagatose [cytoplasm]. D-tagatose uptake via diffusion, encoded by HXT11 [YOL156W].
- D-tagatose [cytoplasm] -> D-tagatose [extracellular]. D-tagatose uptake via diffusion, encoded by HXT11 [YOL156W].
- D-tagatose [extracellular] -> D-tagatose [cytoplasm]. D-tagatose uptake via diffusion, encoded by HXT15 [YDL245C].
- D-tagatose [cytoplasm] -> D-tagatose [extracellular]. D-tagatose uptake via diffusion, encoded by HXT15 [YDL245C].
- D-tagatose [extracellular] -> D-tagatose [cytoplasm]. D-tagatose uptake via diffusion, encoded by HXT7 [YDR342C].
- D-tagatose [cytoplasm] -> D-tagatose [extracellular]. D-tagatose uptake via diffusion, encoded by HXT7 [YDR342C].
- D-tagatose [extracellular] -> D-tagatose [cytoplasm]. D-tagatose uptake via diffusion, encoded by HXT6 [YDR343C].
- D-tagatose [cytoplasm] -> D-tagatose [extracellular]. D-tagatose uptake via diffusion, encoded by HXT6 [YDR343C].
- D-tagatose [extracellular] -> D-tagatose [cytoplasm]. D-tagatose uptake via diffusion, encoded by HXT3 [YDR345C].
- D-tagatose [cytoplasm] -> D-tagatose [extracellular]. D-tagatose uptake via diffusion, encoded by HXT3 [YDR345C].
- D-tagatose [extracellular] -> D-tagatose [cytoplasm]. D-tagatose uptake via diffusion, encoded by HXT13 [YEL069C].
- D-tagatose [cytoplasm] -> D-tagatose [extracellular]. D-tagatose uptake via diffusion, encoded by HXT13 [YEL069C].
- D-tagatose [extracellular] -> D-tagatose [cytoplasm]. D-tagatose uptake via diffusion, encoded by HXT10 [YFL011W].
- D-tagatose [cytoplasm] -> D-tagatose [extracellular]. D-tagatose uptake via diffusion, encoded by HXT10 [YFL011W].
- D-tagatose [extracellular] -> D-tagatose [cytoplasm]. D-tagatose uptake via diffusion, encoded by HXT4 [YHR092C].
- D-tagatose [cytoplasm] -> D-tagatose [extracellular]. D-tagatose uptake via diffusion, encoded by HXT4 [YHR092C].
- D-tagatose [extracellular] -> D-tagatose [cytoplasm]. D-tagatose uptake via diffusion, encoded by HXT1 [YHR094C].
- D-tagatose [cytoplasm] -> D-tagatose [extracellular]. D-tagatose uptake via diffusion, encoded by HXT1 [YHR094C].
- D-tagatose [extracellular] -> D-tagatose [cytoplasm]. D-tagatose uptake via diffusion, encoded by HXT5 [YHR096C].
- D-tagatose [cytoplasm] -> D-tagatose [extracellular]. D-tagatose uptake via diffusion, encoded by HXT5 [YHR096C].
- H+ [extracellular] + Ala-Gln [extracellular] -> H+ [cytoplasm] + Ala-Gln [cytoplasm]. Ala-Gln transport via proton symport, encoded by DAL5 [YJR152W].
- H+ [cytoplasm] + Ala-Gln [cytoplasm] -> H+ [extracellular] + Ala-Gln [extracellular]. Ala-Gln transport via proton symport, encoded by DAL5 [YJR152W].
- H+ [extracellular] + Ala-Gln [extracellular] -> H+ [cytoplasm] + Ala-Gln [cytoplasm]. Ala-Gln transport via proton symport, encoded by PTR2 [YKR093W].
- H+ [cytoplasm] + Ala-Gln [cytoplasm] -> H+ [extracellular] + Ala-Gln [extracellular]. Ala-Gln transport via proton symport, encoded by PTR2 [YKR093W].
- H+ [cytoplasm] + Ala-Gln [cytoplasm] <-> H+ [vacuole] + Ala-Gln [vacuole]. Ala-Gln transport via proton symport, no gene assigned.
- H+ [cytoplasm] + Ala-Glu [cytoplasm] <-> H+ [vacuole] + Ala-Glu [vacuole]. L-alanyl-L-glutamate transport in via proton symport, no gene assigned.
- H+ [cytoplasm] + Ala-Thr [cytoplasm] <-> H+ [vacuole] + Ala-Thr [vacuole]. Ala-Thr transport via proton symport, no gene assigned.
- H+ [extracellular] + Ala-Thr [extracellular] -> H+ [cytoplasm] + Ala-Thr [cytoplasm]. Ala-Thr transport via proton symport (extracellular to cytosol), encoded by DAL5 [YJR152W].
- H+ [cytoplasm] + Ala-Thr [cytoplasm] -> H+ [extracellular] + Ala-Thr [extracellular]. Ala-Thr transport via proton symport (extracellular to cytosol), encoded by DAL5 [YJR152W].
- H+ [extracellular] + Ala-Thr [extracellular] -> H+ [cytoplasm] + Ala-Thr [cytoplasm]. Ala-Thr transport via proton symport (extracellular to cytosol), encoded by PTR2 [YKR093W].
- H+ [cytoplasm] + Ala-Thr [cytoplasm] -> H+ [extracellular] + Ala-Thr [extracellular]. Ala-Thr transport via proton symport (extracellular to cytosol), encoded by PTR2 [YKR093W].
- H+ [extracellular] + Gly-Asn [extracellular] -> H+ [cytoplasm] + Gly-Asn [cytoplasm]. Gly-Asn transport via proton symport (extracellular to cytosol), encoded by DAL5 [YJR152W].
- H+ [cytoplasm] + Gly-Asn [cytoplasm] -> H+ [extracellular] + Gly-Asn [extracellular]. Gly-Asn transport via proton symport (extracellular to cytosol), encoded by DAL5 [YJR152W].
- H+ [extracellular] + Gly-Asn [extracellular] -> H+ [cytoplasm] + Gly-Asn [cytoplasm]. Gly-Asn transport via proton symport (extracellular to cytosol), encoded by PTR2 [YKR093W].
- H+ [cytoplasm] + Gly-Asn [cytoplasm] -> H+ [extracellular] + Gly-Asn [extracellular]. Gly-Asn transport via proton symport (extracellular to cytosol), encoded by PTR2 [YKR093W].
- H+ [cytoplasm] + Gly-Asn [cytoplasm] <-> H+ [vacuole] + Gly-Asn [vacuole]. Gly-Asn transport via proton symport, no gene assigned.
- H+ [extracellular] + Ala-Glu [extracellular] -> H+ [cytoplasm] + Ala-Glu [cytoplasm]. L-alanyl-L-glutamate transport in via proton symport, encoded by DAL5 [YJR152W].
- H+ [cytoplasm] + Ala-Glu [cytoplasm] -> H+ [extracellular] + Ala-Glu [extracellular]. L-alanyl-L-glutamate transport in via proton symport, encoded by DAL5 [YJR152W].
- H+ [extracellular] + Ala-Glu [extracellular] -> H+ [cytoplasm] + Ala-Glu [cytoplasm]. L-alanyl-L-glutamate transport in via proton symport, encoded by PTR2 [YKR093W].
- H+ [cytoplasm] + Ala-Glu [cytoplasm] -> H+ [extracellular] + Ala-Glu [extracellular]. L-alanyl-L-glutamate transport in via proton symport, encoded by PTR2 [YKR093W].
- H+ [extracellular] + Gly-Gln [extracellular] -> H+ [cytoplasm] + Gly-Gln [cytoplasm]. Gly-Gln transport via proton symport, encoded by DAL5 [YJR152W].
- H+ [cytoplasm] + Gly-Gln [cytoplasm] -> H+ [extracellular] + Gly-Gln [extracellular]. Gly-Gln transport via proton symport, encoded by DAL5 [YJR152W].
- H+ [extracellular] + Gly-Gln [extracellular] -> H+ [cytoplasm] + Gly-Gln [cytoplasm]. Gly-Gln transport via proton symport, encoded by PTR2 [YKR093W].
- H+ [cytoplasm] + Gly-Gln [cytoplasm] -> H+ [extracellular] + Gly-Gln [extracellular]. Gly-Gln transport via proton symport, encoded by PTR2 [YKR093W].
- H+ [cytoplasm] + Gly-Gln [cytoplasm] <-> H+ [vacuole] + Gly-Gln [vacuole]. Gly-Gln transport via proton symport, no gene assigned.
- H+ [extracellular] + Ala-His [extracellular] -> H+ [cytoplasm] + Ala-His [cytoplasm]. Ala-His transport via proton symport, encoded by DAL5 [YJR152W].
- H+ [cytoplasm] + Ala-His [cytoplasm] -> H+ [extracellular] + Ala-His [extracellular]. Ala-His transport via proton symport, encoded by DAL5 [YJR152W].
- H+ [extracellular] + Ala-His [extracellular] -> H+ [cytoplasm] + Ala-His [cytoplasm]. Ala-His transport via proton symport, encoded by PTR2 [YKR093W].
- H+ [cytoplasm] + Ala-His [cytoplasm] -> H+ [extracellular] + Ala-His [extracellular]. Ala-His transport via proton symport, encoded by PTR2 [YKR093W].
- H+ [cytoplasm] + Ala-His [cytoplasm] <-> H+ [vacuole] + Ala-His [vacuole]. Ala-His transport via proton symport, no gene assigned.
- H+ [extracellular] + Gly-Glu [extracellular] -> H+ [cytoplasm] + Gly-Glu [cytoplasm]. Gly-Glu transport via proton symport (extracellular to cytosol), encoded by DAL5 [YJR152W].
- H+ [cytoplasm] + Gly-Glu [cytoplasm] -> H+ [extracellular] + Gly-Glu [extracellular]. Gly-Glu transport via proton symport (extracellular to cytosol), encoded by DAL5 [YJR152W].
- H+ [extracellular] + Gly-Glu [extracellular] -> H+ [cytoplasm] + Gly-Glu [cytoplasm]. Gly-Glu transport via proton symport (extracellular to cytosol), encoded by PTR2 [YKR093W].
- H+ [cytoplasm] + Gly-Glu [cytoplasm] -> H+ [extracellular] + Gly-Glu [extracellular]. Gly-Glu transport via proton symport (extracellular to cytosol), encoded by PTR2 [YKR093W].
- H+ [cytoplasm] + Gly-Glu [cytoplasm] <-> H+ [vacuole] + Gly-Glu [vacuole]. Gly-Glu transport via proton symport (cytosol to vacuole), no gene assigned.
- H+ [extracellular] + Met-Ala [extracellular] -> H+ [cytoplasm] + Met-Ala [cytoplasm]. Met-Ala transport via proton symport (extracellular to cytosol), encoded by DAL5 [YJR152W].
- H+ [cytoplasm] + Met-Ala [cytoplasm] -> H+ [extracellular] + Met-Ala [extracellular]. Met-Ala transport via proton symport (extracellular to cytosol), encoded by DAL5 [YJR152W].
- H+ [extracellular] + Met-Ala [extracellular] -> H+ [cytoplasm] + Met-Ala [cytoplasm]. Met-Ala transport via proton symport (extracellular to cytosol), encoded by PTR2 [YKR093W].
- H+ [cytoplasm] + Met-Ala [cytoplasm] -> H+ [extracellular] + Met-Ala [extracellular]. Met-Ala transport via proton symport (extracellular to cytosol), encoded by PTR2 [YKR093W].
- H+ [cytoplasm] + Met-Ala [cytoplasm] <-> H+ [vacuole] + Met-Ala [vacuole]. Met-Ala transport via proton symport (cytosol to vacuole), no gene assigned.
- H+ [extracellular] + O-phosphoethanolamine [extracellular] -> H+ [cytoplasm] + O-phosphoethanolamine [cytoplasm]. O-Phosphoryl-Ethanolamine transport in via proton symport, encoded by DNF2 [YDR093W].
- H+ [cytoplasm] + O-phosphoethanolamine [cytoplasm] -> H+ [extracellular] + O-phosphoethanolamine [extracellular]. O-Phosphoryl-Ethanolamine transport in via proton symport, encoded by DNF2 [YDR093W].
- H+ [cytoplasm] + O-phosphoethanolamine [cytoplasm] <-> H+ [endoplasmic reticulum] + O-phosphoethanolamine [endoplasmic reticulum]. O-phosphoethanolamine transport, no gene assigned.
- O-phosphoethanolamine [endoplasmic reticulum] -> O-phosphoethanolamine [cytoplasm]. O-phosphoethanolamine transporting out er, no gene assigned.
- 2-deoxy-D-ribose [extracellular] -> 2-deoxy-D-ribose [cytoplasm]. 2-deoxy-D-ribose transport, encoded by HXT7 [YDR342C].
- 2-deoxy-D-ribose [cytoplasm] -> 2-deoxy-D-ribose [extracellular]. 2-deoxy-D-ribose transport, encoded by HXT7 [YDR342C].
- 2-deoxy-D-ribose [extracellular] -> 2-deoxy-D-ribose [cytoplasm]. 2-deoxy-D-ribose transport, encoded by HXT4 [YHR092C].
- 2-deoxy-D-ribose [cytoplasm] -> 2-deoxy-D-ribose [extracellular]. 2-deoxy-D-ribose transport, encoded by HXT4 [YHR092C].
- H+ [extracellular] + L-citrulline [extracellular] -> H+ [cytoplasm] + L-citrulline [cytoplasm]. L-Citrulline transport in via proton symport, encoded by GAP1 [YKR039W].
- H+ [cytoplasm] + L-citrulline [cytoplasm] -> H+ [extracellular] + L-citrulline [extracellular]. L-Citrulline transport in via proton symport, encoded by GAP1 [YKR039W].
- H+ [extracellular] + Ala-Leu [extracellular] -> H+ [cytoplasm] + Ala-Leu [cytoplasm]. Ala-Leu transport via proton symport (extracellular to cytosol), encoded by DAL5 [YJR152W].
- H+ [cytoplasm] + Ala-Leu [cytoplasm] -> H+ [extracellular] + Ala-Leu [extracellular]. Ala-Leu transport via proton symport (extracellular to cytosol), encoded by DAL5 [YJR152W].
- H+ [extracellular] + Ala-Leu [extracellular] -> H+ [cytoplasm] + Ala-Leu [cytoplasm]. Ala-Leu transport via proton symport (extracellular to cytosol), encoded by PTR2 [YKR093W].
- H+ [cytoplasm] + Ala-Leu [cytoplasm] -> H+ [extracellular] + Ala-Leu [extracellular]. Ala-Leu transport via proton symport (extracellular to cytosol), encoded by PTR2 [YKR093W].
- H+ [cytoplasm] + Ala-Leu [cytoplasm] <-> H+ [vacuole] + Ala-Leu [vacuole]. Ala-Leu transport via proton symport (cytosol to vacuole), no gene assigned.
- H+ [extracellular] + Ala-Gly [extracellular] -> H+ [cytoplasm] + Ala-Gly [cytoplasm]. L-alanylglycine transport via proton antiport, encoded by DAL5 [YJR152W].
- H+ [cytoplasm] + Ala-Gly [cytoplasm] -> H+ [extracellular] + Ala-Gly [extracellular]. L-alanylglycine transport via proton antiport, encoded by DAL5 [YJR152W].
- H+ [extracellular] + Ala-Gly [extracellular] -> H+ [cytoplasm] + Ala-Gly [cytoplasm]. L-alanylglycine transport via proton antiport, encoded by PTR2 [YKR093W].
- H+ [cytoplasm] + Ala-Gly [cytoplasm] -> H+ [extracellular] + Ala-Gly [extracellular]. L-alanylglycine transport via proton antiport, encoded by PTR2 [YKR093W].
- H+ [cytoplasm] + Ala-Gly [cytoplasm] <-> H+ [vacuole] + Ala-Gly [vacuole]. L-alanylglycine transport via proton antiport, no gene assigned.
- acetoacetate [extracellular] -> acetoacetate [cytoplasm]. Acetoacetate transport via diffusion, encoded by AQR1 [YNL065W].
- acetoacetate [cytoplasm] -> acetoacetate [extracellular]. Acetoacetate transport via diffusion, encoded by AQR1 [YNL065W].
- H+ [extracellular] + Ca(2+) [extracellular] -> H+ [cytoplasm] + Ca(2+) [cytoplasm]. Ca(2+) transport, encoded by SMF1 [YOL122C].
- H+ [cytoplasm] + Ca(2+) [cytoplasm] -> H+ [extracellular] + Ca(2+) [extracellular]. Ca(2+) transport, encoded by SMF1 [YOL122C].
- H+ [extracellular] + Cu2(+) [extracellular] -> H+ [cytoplasm] + Cu2(+) [cytoplasm]. Cu2(+) transport, encoded by SMF1 [YOL122C].
- H+ [cytoplasm] + Cu2(+) [cytoplasm] -> H+ [extracellular] + Cu2(+) [extracellular]. Cu2(+) transport, encoded by SMF1 [YOL122C].
- S-adenosyl-L-homocysteine [cytoplasm] -> S-adenosyl-L-homocysteine [nucleus]. SAM transporting into nucleus, no gene assigned.
- S-adenosyl-L-homocysteine [nucleus] -> S-adenosyl-L-homocysteine [cytoplasm]. SAM transporting from nucleus, no gene assigned.
- CTP [cytoplasm] -> CTP [nucleus]. CTP transporting into nucleus, no gene assigned.
- CTP [nucleus] -> CTP [cytoplasm]. CTP transporting from nucleus, no gene assigned.
- UTP [cytoplasm] -> UTP [nucleus]. UTP transporting into nucleus, no gene assigned.
- UTP [nucleus] -> UTP [cytoplasm]. UTP transporting from nucleus, no gene assigned.
- Mannose(5)GlucoseNAc(2)-PP-dolichol [cytoplasm] -> Mannose(5)GlucoseNAc(2)-PP-dolichol [endoplasmic reticulum]. M5-DLO FLippase, encoded by RFT1 [YBL020W].
- Mannose(5)GlucoseNAc(2)-PP-dolichol [endoplasmic reticulum] -> Mannose(5)GlucoseNAc(2)-PP-dolichol [cytoplasm]. M5-DLO FLippase, encoded by RFT1 [YBL020W].
- YER019W_folding [cell envelope] -> r_0646_complex [cytoplasm]. r_0646_complex_formation, no gene assigned.
- YER019W_folding [cell envelope] -> r_0647_complex [cytoplasm]. r_0647_complex_formation, no gene assigned.
- YER019W_folding [cell envelope] -> r_0648_complex [cytoplasm]. r_0648_complex_formation, no gene assigned.
- YER019W_folding [cell envelope] -> r_0649_complex [cytoplasm]. r_0649_complex_formation, no gene assigned.
- YER019W_folding [cell envelope] -> r_0650_complex [cytoplasm]. r_0650_complex_formation, no gene assigned.
- YER019W_folding [cell envelope] -> r_0651_complex [cytoplasm]. r_0651_complex_formation, no gene assigned.
- YER019W_folding [cell envelope] -> r_0652_complex [cytoplasm]. r_0652_complex_formation, no gene assigned.
- YER019W_folding [cell envelope] -> r_0653_complex [cytoplasm]. r_0653_complex_formation, no gene assigned.
- YER019W_folding [cell envelope] -> r_0654_complex [cytoplasm]. r_0654_complex_formation, no gene assigned.
- YER019W_folding [cell envelope] -> r_0655_complex [cytoplasm]. r_0655_complex_formation, no gene assigned.
- YCR048W_folding [endoplasmic reticulum membrane] -> r_2398_1_complex [cytoplasm]. r_2398_1_complex_formation, no gene assigned.
- YCR048W_folding [endoplasmic reticulum membrane] -> r_2399_1_complex [cytoplasm]. r_2399_1_complex_formation, no gene assigned.
- YOR245C_folding [endoplasmic reticulum membrane] -> r_2418_complex [cytoplasm]. r_2418_complex_formation, no gene assigned.
- YOR245C_folding [endoplasmic reticulum membrane] -> r_2419_complex [cytoplasm]. r_2419_complex_formation, no gene assigned.
- YOR245C_folding [endoplasmic reticulum membrane] -> r_2420_complex [cytoplasm]. r_2420_complex_formation, no gene assigned.
- YOR245C_folding [endoplasmic reticulum membrane] -> r_2421_complex [cytoplasm]. r_2421_complex_formation, no gene assigned.
- YOR245C_folding [endoplasmic reticulum membrane] -> r_2422_complex [cytoplasm]. r_2422_complex_formation, no gene assigned.
- YOR245C_folding [endoplasmic reticulum membrane] -> r_2423_complex [cytoplasm]. r_2423_complex_formation, no gene assigned.
- YOR245C_folding [endoplasmic reticulum membrane] -> r_2424_complex [cytoplasm]. r_2424_complex_formation, no gene assigned.
- YOR245C_folding [endoplasmic reticulum membrane] -> r_2425_complex [cytoplasm]. r_2425_complex_formation, no gene assigned.
- YOR245C_folding [endoplasmic reticulum membrane] -> r_2426_complex [cytoplasm]. r_2426_complex_formation, no gene assigned.
- YOR245C_folding [endoplasmic reticulum membrane] -> r_2427_complex [cytoplasm]. r_2427_complex_formation, no gene assigned.
- YOR245C_folding [endoplasmic reticulum membrane] -> r_2428_complex [cytoplasm]. r_2428_complex_formation, no gene assigned.
- YOR245C_folding [endoplasmic reticulum membrane] -> r_2429_complex [cytoplasm]. r_2429_complex_formation, no gene assigned.
- YOR245C_folding [endoplasmic reticulum membrane] -> r_2430_complex [cytoplasm]. r_2430_complex_formation, no gene assigned.
- YOR245C_folding [endoplasmic reticulum membrane] -> r_2431_complex [cytoplasm]. r_2431_complex_formation, no gene assigned.
- YDR367W_folding [Golgi membrane] + YKL004W_folding [Golgi] -> r_3478_complex [cytoplasm]. r_3478_complex_formation, no gene assigned.
- YDR367W_folding [Golgi membrane] + YKL004W_folding [Golgi] -> r_3479_complex [cytoplasm]. r_3479_complex_formation, no gene assigned.
- YDR367W_folding [Golgi membrane] + YKL004W_folding [Golgi] -> r_3480_complex [cytoplasm]. r_3480_complex_formation, no gene assigned.
- YDR367W_folding [Golgi membrane] + YKL004W_folding [Golgi] -> r_3481_complex [cytoplasm]. r_3481_complex_formation, no gene assigned.
- YDR367W_folding [Golgi membrane] + YKL004W_folding [Golgi] -> r_3482_complex [cytoplasm]. r_3482_complex_formation, no gene assigned.
- YDR367W_folding [Golgi membrane] + YKL004W_folding [Golgi] -> r_3483_complex [cytoplasm]. r_3483_complex_formation, no gene assigned.
- YDR367W_folding [Golgi membrane] + YKL004W_folding [Golgi] -> r_3484_complex [cytoplasm]. r_3484_complex_formation, no gene assigned.
- YDR367W_folding [Golgi membrane] + YKL004W_folding [Golgi] -> r_3485_complex [cytoplasm]. r_3485_complex_formation, no gene assigned.
- YDR367W_folding [Golgi membrane] + YKL004W_folding [Golgi] -> r_3486_complex [cytoplasm]. r_3486_complex_formation, no gene assigned.
- YDR367W_folding [Golgi membrane] + YKL004W_folding [Golgi] -> r_3487_complex [cytoplasm]. r_3487_complex_formation, no gene assigned.
- YDR367W_folding [Golgi membrane] + YKL004W_folding [Golgi] -> r_3488_complex [cytoplasm]. r_3488_complex_formation, no gene assigned.
- YDR367W_folding [Golgi membrane] + YKL004W_folding [Golgi] -> r_3489_complex [cytoplasm]. r_3489_complex_formation, no gene assigned.
- YDR367W_folding [Golgi membrane] + YKL004W_folding [Golgi] -> r_3490_complex [cytoplasm]. r_3490_complex_formation, no gene assigned.
- YDR367W_folding [Golgi membrane] + YKL004W_folding [Golgi] -> r_3491_complex [cytoplasm]. r_3491_complex_formation, no gene assigned.
- YDR367W_folding [Golgi membrane] + YKL004W_folding [Golgi] -> r_3492_complex [cytoplasm]. r_3492_complex_formation, no gene assigned.
- YDR367W_folding [Golgi membrane] + YKL004W_folding [Golgi] -> r_3493_complex [cytoplasm]. r_3493_complex_formation, no gene assigned.
- YDR367W_folding [Golgi membrane] + YKL004W_folding [Golgi] -> r_3494_complex [cytoplasm]. r_3494_complex_formation, no gene assigned.
- YDR367W_folding [Golgi membrane] + YKL004W_folding [Golgi] -> r_3495_complex [cytoplasm]. r_3495_complex_formation, no gene assigned.
- YDR367W_folding [Golgi membrane] + YKL004W_folding [Golgi] -> r_3496_complex [cytoplasm]. r_3496_complex_formation, no gene assigned.
- YDR367W_folding [Golgi membrane] + YKL004W_folding [Golgi] -> r_3497_complex [cytoplasm]. r_3497_complex_formation, no gene assigned.
- YDR367W_folding [Golgi membrane] + YKL004W_folding [Golgi] -> r_3498_complex [cytoplasm]. r_3498_complex_formation, no gene assigned.
- YDR367W_folding [Golgi membrane] + YKL004W_folding [Golgi] -> r_3499_complex [cytoplasm]. r_3499_complex_formation, no gene assigned.
- YDR367W_folding [Golgi membrane] + YKL004W_folding [Golgi] -> r_3500_complex [cytoplasm]. r_3500_complex_formation, no gene assigned.
- YDR367W_folding [Golgi membrane] + YKL004W_folding [Golgi] -> r_3501_complex [cytoplasm]. r_3501_complex_formation, no gene assigned.
- YDR367W_folding [Golgi membrane] + YKL004W_folding [Golgi] -> r_3502_complex [cytoplasm]. r_3502_complex_formation, no gene assigned.
- YDR367W_folding [Golgi membrane] + YKL004W_folding [Golgi] -> r_3503_complex [cytoplasm]. r_3503_complex_formation, no gene assigned.
- YDR367W_folding [Golgi membrane] + YKL004W_folding [Golgi] -> r_3504_complex [cytoplasm]. r_3504_complex_formation, no gene assigned.
- YDR367W_folding [Golgi membrane] + YKL004W_folding [Golgi] -> r_3505_complex [cytoplasm]. r_3505_complex_formation, no gene assigned.
- YDR367W_folding [Golgi membrane] + YKL004W_folding [Golgi] -> r_3506_complex [cytoplasm]. r_3506_complex_formation, no gene assigned.
- YDR367W_folding [Golgi membrane] + YKL004W_folding [Golgi] -> r_3507_complex [cytoplasm]. r_3507_complex_formation, no gene assigned.